Thiamine metabolism - Mannheimia haemolytica M42548
KEGG pathway mhx00730
Organism: Mannheimia haemolytica M42548 (Prokaryotes > Bacteria > other Gammaproteobacteria > Mannheimia)
Projected from a reference pathway through KEGG orthologs, so not all of it need apply to this organism.
Class: Metabolism > Metabolism of cofactors and vitamins

Thiamine salvage pathway, HMP/HET => TMP (module M00899, complete in this genome):
1. 5-(2-Hydroxyethyl)-4-methylthiazole => 4-Methyl-5-(2-phosphooxyethyl)thiazole. ATP + 5-(2-Hydroxyethyl)-4-methylthiazole <=> ADP + 4-Methyl-5-(2-phosphooxyethyl)thiazole (R04448, EC 2.7.1.50). Catalysed by hydroxyethylthiazole kinase: thiM (MHH_c11050).
2. New starting compound: 4-Amino-5-hydroxymethyl-2-methylpyrimidine => 4-Amino-2-methyl-5-(phosphooxymethyl)pyrimidine. ATP + 4-Amino-5-hydroxymethyl-2-methylpyrimidine <=> ADP + 4-Amino-2-methyl-5-(phosphooxymethyl)pyrimidine (R03471, EC 2.7.1.49). Catalysed by hydroxymethylpyrimidine kinase / phosphomethylpyrimidine kinase / thiamine-phosphate diphosphorylase: thiED (MHH_c11030).
3. 4-Amino-2-methyl-5-(phosphooxymethyl)pyrimidine => 4-Amino-5-hydroxymethyl-2-methylpyrimidine diphosphate. ATP + 4-Amino-2-methyl-5-(phosphooxymethyl)pyrimidine <=> ADP + 4-Amino-5-hydroxymethyl-2-methylpyrimidine diphosphate (R04509, EC 2.7.4.7). Catalysed by hydroxymethylpyrimidine kinase / phosphomethylpyrimidine kinase / thiamine-phosphate diphosphorylase: thiED.
4. 4-Amino-5-hydroxymethyl-2-methylpyrimidine diphosphate + 4-Methyl-5-(2-phosphooxyethyl)thiazole => Thiamin monophosphate. 4-Amino-5-hydroxymethyl-2-methylpyrimidine diphosphate + 4-Methyl-5-(2-phosphooxyethyl)thiazole <=> Diphosphate + Thiamin monophosphate (R03223, EC 2.5.1.3). Catalysed by hydroxymethylpyrimidine kinase / phosphomethylpyrimidine kinase / thiamine-phosphate diphosphorylase: thiED.

Further reactions:
- Adenylyl-[sulfur-carrier protein] => Thiocarboxy-[sulfur-carrier protein]. [Enzyme]-S-sulfanylcysteine + Adenylyl-[sulfur-carrier protein] + Reduced acceptor <=> AMP + Thiocarboxy-[sulfur-carrier protein] + [Enzyme]-cysteine + Acceptor (R07461, EC 2.8.1.4). Catalysed by tRNA uracil 4-sulfurtransferase: thiI (MHH_c25470).
- 4-Amino-5-hydroxymethyl-2-methylpyrimidine diphosphate + 2-(2-Carboxy-4-methylthiazol-5-yl)ethyl phosphate => Thiamin monophosphate. 4-Amino-5-hydroxymethyl-2-methylpyrimidine diphosphate + 2-(2-Carboxy-4-methylthiazol-5-yl)ethyl phosphate <=> Thiamin monophosphate + Diphosphate + CO2 (R10712, EC 2.5.1.3). Catalysed by hydroxymethylpyrimidine kinase / phosphomethylpyrimidine kinase / thiamine-phosphate diphosphorylase: thiED.
- Thiamin monophosphate => Thiamin diphosphate. ATP + Thiamin monophosphate <=> ADP + Thiamin diphosphate (R00617, EC 2.7.4.16). Catalysed by thiamine-monophosphate kinase: thiL (MHH_c27240).
- Thiamin monophosphate => Thiamine. Thiamin monophosphate + H2O <=> Thiamine + Orthophosphate (R02135, EC 3.1.3.100). Catalysed by ribosome biogenesis GTPase / thiamine phosphate phosphatase: rsgA (MHH_c00280).
- Thiamin diphosphate => Thiamin monophosphate. Thiamin diphosphate + H2O <=> Thiamin monophosphate + Orthophosphate (R00615, EC 3.6.1.-). Catalysed by ribosome biogenesis GTPase / thiamine phosphate phosphatase: rsgA.
- Thiamin diphosphate => Thiamin triphosphate. Thiamin diphosphate + ADP <=> Thiamin triphosphate + AMP (R11319, EC 2.7.4.3). Catalysed by adenylate kinase: adk (MHH_c12000).
- D-Glyceraldehyde 3-phosphate + Pyruvate => 1-Deoxy-D-xylulose 5-phosphate. Pyruvate + D-Glyceraldehyde 3-phosphate <=> 1-Deoxy-D-xylulose 5-phosphate + CO2 (R05636, EC 2.2.1.7). Catalysed by 1-deoxy-D-xylulose-5-phosphate synthase: dxs (MHH_c28420).
- [Enzyme]-cysteine + L-Cysteine => [Enzyme]-S-sulfanylcysteine. [Enzyme]-cysteine + L-Cysteine <=> [Enzyme]-S-sulfanylcysteine + L-Alanine (R07460, EC 2.8.1.7). Catalysed by cysteine desulfurase: iscS (MHH_c15630).

Modules complete in this genome:
- Thiamine salvage pathway, HMP/HET => TMP (M00899)
